One subsystem of The Consensus Genome-Scale Metabolic Model of Yeast (hongzhonglu/digital_cell_course), a genome-scale metabolic model of Saccharomyces cerevisiae S288C: 30 reactions and 17 genes.

reaction | equation | compartment | EC | gene rule | PMID
acyl-CoA:sterol acyltransferase (oleoyl-CoA:ergosterol), ER membrane | oleoyl-CoA + ergosterol → CoA + ergosteryl oleate | endoplasmic reticulum membrane | 2.3.1.26 | ARE1 [YCR048W] or ARE2 [YNR019W] | 10672016
C-s24 sterol reductase | ergosta-5,7,22,24(28)-tetraen-3beta-ol + H+ + NADPH → ergosterol + NADP(+) | endoplasmic reticulum | 1.3.1.71 | ERG4 [YGL012W] | -
lanosterol synthase | (S)-2,3-epoxysqualene → lanosterol | cytoplasm | 5.4.99.7 | ERG7 [YHR072W] | -
cytochrome P450 lanosterol 14-alpha-demethylase (NADP) | 2 H+ + lanosterol + 3 NADPH + 3 oxygen → 4,4-dimethyl-5alpha-cholesta-8,14,24-trien-3beta-ol + formate + 4 H2O + 3 NADP(+) | cytoplasm | 1.14.13.70, 1.6.2.4 | ERG11 [YHR007C] and NCP1 [YHR042W] | 10622712
C-14 sterol reductase | 4,4-dimethyl-5alpha-cholesta-8,14,24-trien-3beta-ol + H+ + NADPH → 14-demethyllanosterol + NADP(+) | cytoplasm | 1.3.1.70 | ERG24 [YNL280C] | -
C-4 sterol methyl oxidase (4,4-dimethylzymosterol) | 14-demethyllanosterol [cytoplasm] + 5 H+ [cytoplasm] + 3 oxygen [cytoplasm] + 6 Ferrocytochrome b5 [endoplasmic reticulum membrane] → 4beta-methylzymosterol-4alpha-carboxylic acid [cytoplasm] + 4 H2O [cytoplasm] + 6 Ferricytochrome b5 [endoplasmic reticulum membrane] | several | 1.14.13.72 | ERG25 [YGR060W] | -
C-3 sterol dehydrogenase (4-methylzymosterol) | 4beta-methylzymosterol-4alpha-carboxylic acid + NAD → 3-dehydro-4-methylzymosterol + CO2 + NADH | cytoplasm | 1.1.1.170 | ERG26 [YGL001C] | -
C-3 sterol keto reductase (4-methylzymosterol) | 3-dehydro-4-methylzymosterol + H+ + NADPH → 4alpha-methylzymosterol + NADP(+) | cytoplasm | 1.1.1.270 | ERG27 [YLR100W] | -
C-4 methyl sterol oxidase | 4alpha-methylzymosterol + H+ + NADPH + oxygen → H2O + NADP(+) + zymosterol intermediate 1a | cytoplasm | 1.14.13.72 | ERG25 [YGR060W] | -
C-3 sterol dehydrogenase | NADP(+) + zymosterol intermediate 1c → CO2 + NADPH + zymosterol intermediate 2 | cytoplasm | 1.1.1.170 | ERG26 [YGL001C] | 22194828
C-3 sterol keto reductase (zymosterol) | H+ + NADPH + zymosterol intermediate 2 → NADP(+) + zymosterol | cytoplasm | 1.1.1.270 | ERG27 [YLR100W] | -
S-adenosyl-methionine delta-24-sterol-c-methyltransferase | S-adenosyl-L-methionine + zymosterol → fecosterol + H+ + S-adenosyl-L-homocysteine | cytoplasm | 2.1.1.41 | ERG6 [YML008C] | -
C-8 sterol isomerase | fecosterol → episterol | cytoplasm | 5.-.-.- | ERG2 [YMR202W] | -
cholestenol delta-isomerase, lumped reaction | oxygen + S-adenosyl-L-methionine + zymosterol → ergosta-5,7,22,24(28)-tetraen-3beta-ol + H+ + 2 H2O + S-adenosyl-L-homocysteine | cytoplasm | - | - | -
C-4 methyl sterol oxidase | H+ + NADPH + oxygen + zymosterol intermediate 1a → 2 H2O + NADP(+) + zymosterol intermediate 1b | cytoplasm | 1.14.13.72 | ERG25 [YGR060W] | -
C-4 methyl sterol oxidase | NADPH + oxygen + zymosterol intermediate 1b → H2O + NADP(+) + zymosterol intermediate 1c | cytoplasm | 1.14.13.72 | ERG25 [YGR060W] | 22194828
squalene epoxidase (NAD) | H+ + NADH + oxygen + squalene → (S)-2,3-epoxysqualene + H2O + NAD | endoplasmic reticulum | 1.14.14.17 | ERG1 [YGR175C] | 10622712
squalene epoxidase (NADP) | H+ + NADPH + oxygen + squalene → (S)-2,3-epoxysqualene + H2O + NADP(+) | endoplasmic reticulum | 1.14.14.17 | ERG1 [YGR175C] | 10622712
squalene synthase | 2 farnesyl diphosphate + H+ + NADPH → 2 diphosphate + NADP(+) + squalene | cytoplasm | 2.5.1.21 | ERG9 [YHR190W] | -
UDP-glucose:ergosterol glucosyltransferase | ergosterol + UDP-D-glucose → ergosterol 3-beta-D-glucoside + H+ + UDP | cytoplasm | 2.4.1.173 | ATG26 [YLR189C] | 10224056
ergosteryl ester hydrolase (16:1), lipid particle | ergosteryl palmitoleate + H2O → ergosterol + H+ + palmitoleate | lipid particle | 3.1.1.13 | TGL1 [YKL140W] or YEH1 [YLL012W] | 16835446, 14640980
ergosteryl ester hydrolase (18:1), lipid particle | H2O + ergosteryl oleate → ergosterol + H+ + oleate | lipid particle | 3.1.1.13 | TGL1 [YKL140W] or YEH1 [YLL012W] | 16835446, 14640980
episteryl ester hydrolase (16:1), lipid particle | H2O + episteryl palmitoleate → H+ + palmitoleate + episterol | lipid particle | 3.1.1.13 | YEH1 [YLL012W] | 16835446
episteryl ester hydrolase (18:1), lipid particle | H2O + episteryl oleate → H+ + oleate + episterol | lipid particle | 3.1.1.13 | YEH1 [YLL012W] | 16835446
fecosteryl ester hydrolase (16:1), lipid particle | H2O + fecosteryl palmitoleate → fecosterol + H+ + palmitoleate | lipid particle | 3.1.1.13 | YEH1 [YLL012W] | 16835446
fecosteryl ester hydrolase (18:1), lipid particle | H2O + fecosteryl oleate → fecosterol + H+ + oleate | lipid particle | 3.1.1.13 | YEH1 [YLL012W] | 16835446
lanosteryl ester hydrolase (16:1), lipid particle | H2O + lanosteryl palmitoleate → H+ + palmitoleate + lanosterol | lipid particle | 3.1.1.13 | YEH1 [YLL012W] | 16835446
lanosteryl ester hydrolase (18:1), lipid particle | H2O + lanosteryl oleate → H+ + oleate + lanosterol | lipid particle | 3.1.1.13 | YEH1 [YLL012W] | 16835446
zymosteryl ester hydrolase (16:1), lipid particle | H2O + zymosteryl palmitoleate → H+ + zymosterol + palmitoleate | lipid particle | 3.1.1.13 | YEH1 [YLL012W] | 16835446
zymosteryl ester hydrolase (18:1), lipid particle | H2O + zymosteryl oleate → H+ + zymosterol + oleate | lipid particle | 3.1.1.13 | YEH1 [YLL012W] | 16835446

Subsystem: Steroid biosynthesis